De Novo Triacylglycerol Biosynthesis TG(i-22:0/10:0/22:0) (PW150427)

Organism: Mus musculus
Category: Metabolic
Propagated by homology from PW042494

Summary:
A triglyceride (TG, triacylglycerol, TAG, or triacylglyceride) is an ester derived from glycerol and three fatty acids. Triglycerides are the main constituents of body fat in humans and other animals, as well as vegetable fat. They are also present in the blood to enable the bidirectional transference of adipose fat and blood glucose from the liver, and are a major component of human skin oils. (Wikipedia) De novo biosynthesis of triglycerides is also known as the phosphatidic acid pathway, and it is mainly associated with the liver and adipose tissue. All membrane-localized enzymes are coloured dark green in the image. First, dihydroxyacetone phosphate (or glycerone phosphate) from glycolysis is used by the cytosolic enzyme glycerol-3-phosphate dehydrogenase [NAD(+)] to synthesize sn-glycerol 3-phosphate. Second, the mitochondrial outer membrane enzyme glycerol-3-phosphate acyltransferase esterifies an acyl-group to the sn-1 position of sn-glycerol 3-phosphate to form 1-acyl-sn-glycerol 3-phosphate (lysophosphatidic acid or LPA). The next three steps are localized to the endoplasmic reticulum membrane. The enzyme 1-acyl-sn-glycerol-3-phosphate acyltransferase converts LPA into phosphatidic acid (1,2-diacyl-sn-glycerol 3-phosphate) by esterifying an acyl-group to the sn-2 position of the glycerol backbone. Next, magnesium-dependent phosphatidate phosphatase catalyzes the conversion of phosphatidic acid into diacylglycerol. Last, the enzyme diacylglycerol O-acyltransferase synthesizes triacylglycerol from diacylglycerol and a fatty acyl-CoA.

Proteins:
Glycerol-3-phosphate dehydrogenase [NAD(+)], cytoplasmic (Gpd1, P13707)

Metabolites:
Coenzyme A; Decanoyl-CoA; DG(i-22:0/10:0/0:0); Dihydroxyacetone phosphate; Docosanoyl-CoA; Glycerol 3-phosphate; Hydrogen Ion; Isodocosanoyl-CoA; LysoPA(i-22:0/0:0); NAD; NADH; PA(i-22:0/10:0); Phosphate; TG(i-22:0/10:0/22:0); Water

Reactions among these elements:
1. Dihydroxyacetone phosphate + NADH => Glycerol 3-phosphate + NAD; catalysed by Glycerol-3-phosphate dehydrogenase [NAD(+)], cytoplasmic (Gpd1)
2. Isodocosanoyl-CoA + Glycerol 3-phosphate => Coenzyme A + LysoPA(i-22:0/0:0); catalysed by Glycerol-3-phosphate acyltransferase (Gpam)
3. LysoPA(i-22:0/0:0) + Decanoyl-CoA => Coenzyme A + PA(i-22:0/10:0); catalysed by 1-Acyl-sn-glycerol-3-phosphate acyltransferase
4. PA(i-22:0/10:0) + Water => DG(i-22:0/10:0/0:0) + Phosphate; catalysed by Phosphatidate phosphatase
5. DG(i-22:0/10:0/0:0) + Docosanoyl-CoA => TG(i-22:0/10:0/22:0) + Coenzyme A; catalysed by Diacylglycerol O-acyltransferase